# Metabolic pathways - Lacticaseibacillus paracasei subsp. paracasei 8700:2 (part 2 of 4)
KEGG pathway lpi01100
Organism: Lacticaseibacillus paracasei subsp. paracasei 8700:2 (Prokaryotes > Bacteria > Bacilli > Lacticaseibacillus)
The steps and any description are KEGG's general ones. This genome's genes are matched to them by orthology.

## Thiamine salvage pathway, HMP/HET => TMP (module M00899, complete in this genome)
2) New starting compound: 4-Amino-5-hydroxymethyl-2-methylpyrimidine <=> 4-Amino-2-methyl-5-(phosphooxymethyl)pyrimidine. ATP + 4-Amino-5-hydroxymethyl-2-methylpyrimidine <=> ADP + 4-Amino-2-methyl-5-(phosphooxymethyl)pyrimidine (R03471, EC 2.7.1.49). Catalysed by hydroxymethylpyrimidine/phosphomethylpyrimidine kinase: LBPG_02488, LBPG_02759.
3) 4-Amino-2-methyl-5-(phosphooxymethyl)pyrimidine <=> 4-Amino-5-hydroxymethyl-2-methylpyrimidine diphosphate. ATP + 4-Amino-2-methyl-5-(phosphooxymethyl)pyrimidine <=> ADP + 4-Amino-5-hydroxymethyl-2-methylpyrimidine diphosphate (R04509, EC 2.7.4.7). Catalysed by hydroxymethylpyrimidine/phosphomethylpyrimidine kinase: LBPG_02488, LBPG_02759.
4) 4-Amino-5-hydroxymethyl-2-methylpyrimidine diphosphate + 4-Methyl-5-(2-phosphooxyethyl)thiazole <=> Thiamin monophosphate. 4-Amino-5-hydroxymethyl-2-methylpyrimidine diphosphate + 4-Methyl-5-(2-phosphooxyethyl)thiazole <=> Diphosphate + Thiamin monophosphate (R03223, EC 2.5.1.3). Catalysed by thiamine-phosphate pyrophosphorylase: LBPG_02487.

## C10-C20 isoprenoid biosynthesis, bacteria (module M00364, complete in this genome)
1) Dimethylallyl diphosphate + Isopentenyl diphosphate <=> Geranyl diphosphate. Dimethylallyl diphosphate + Isopentenyl diphosphate <=> Diphosphate + Geranyl diphosphate (R01658, EC 2.5.1.1). Catalysed by geranylgeranyl diphosphate synthase, type II: LBPG_00912.
2) Geranyl diphosphate + Isopentenyl diphosphate <=> trans,trans-Farnesyl diphosphate. Geranyl diphosphate + Isopentenyl diphosphate <=> Diphosphate + trans,trans-Farnesyl diphosphate (R02003, EC 2.5.1.10). Catalysed by geranylgeranyl diphosphate synthase, type II: LBPG_00912.
3) trans,trans-Farnesyl diphosphate + Isopentenyl diphosphate <=> Geranylgeranyl diphosphate. trans,trans-Farnesyl diphosphate + Isopentenyl diphosphate <=> Diphosphate + Geranylgeranyl diphosphate (R02061, EC 2.5.1.29). Catalysed by geranylgeranyl diphosphate synthase, type II: LBPG_00912.

## Proline biosynthesis, glutamate => proline (module M00015, complete in this genome)
1) L-Glutamate <=> L-Glutamyl 5-phosphate. ATP + L-Glutamate <=> ADP + L-Glutamyl 5-phosphate (R00239, EC 2.7.2.11). Catalysed by glutamate 5-kinase: LBPG_02273.
2) L-Glutamyl 5-phosphate <=> L-Glutamate 5-semialdehyde. L-Glutamate 5-semialdehyde + Orthophosphate + NADP+ <=> L-Glutamyl 5-phosphate + NADPH + H+ (R03313, EC 1.2.1.41). Catalysed by glutamate-5-semialdehyde dehydrogenase: LBPG_02272.
3) L-Glutamate 5-semialdehyde <=> (S)-1-Pyrroline-5-carboxylate. L-Glutamate 5-semialdehyde <=> (S)-1-Pyrroline-5-carboxylate + H2O (R03314). Non-enzymatic.
4) (S)-1-Pyrroline-5-carboxylate <=> L-Proline. L-Proline + NADP+ <=> (S)-1-Pyrroline-5-carboxylate + NADPH + H+ (R01251, EC 1.5.1.2). Catalysed by pyrroline-5-carboxylate reductase: LBPG_01081.

## Cysteine biosynthesis, serine => cysteine (module M00021, complete in this genome)
1) L-Serine <=> O-Acetyl-L-serine. L-Serine + Acetyl-CoA <=> O-Acetyl-L-serine + CoA (R00586, EC 2.3.1.30). Catalysed by serine O-acetyltransferase: LBPG_02660.
2) O-Acetyl-L-serine + Hydrogen sulfide <=> L-Cysteine. O-Acetyl-L-serine + Hydrogen sulfide <=> L-Cysteine + Acetate (R00897, EC 2.5.1.47). Catalysed by cysteine synthase: LBPG_02661.

## Phosphate acetyltransferase-acetate kinase pathway, acetyl-CoA => acetate (module M00579, complete in this genome)
1) Acetyl-CoA <=> Acetyl phosphate. Acetyl-CoA + Orthophosphate <=> CoA + Acetyl phosphate (R00230, EC 2.3.1.8). Catalysed by phosphate acetyltransferase: LBPG_00174.
2) Acetyl phosphate <=> Acetate. ATP + Acetate <=> ADP + Acetyl phosphate (R00315, EC 2.7.2.1). Catalysed by acetate kinase: LBPG_01723, LBPG_02088.

## Pentose phosphate pathway (Pentose phosphate cycle) (module M00004, partly present)
1) beta-D-Glucose 6-phosphate <=> D-Glucono-1,5-lactone 6-phosphate. Reaction R02736 (LBPG_02841), as in step 1 of module M00006. Alternatively: Reaction R10907 (LBPG_02841), as in step 1 of module M00006.
2) D-Glucono-1,5-lactone 6-phosphate <=> 6-Phospho-D-gluconate. Reaction R02035 (LBPG_00077), as in step 2 of module M00006.
3) 6-Phospho-D-gluconate <=> D-Ribulose 5-phosphate. Reaction R01528 (LBPG_00958, LBPG_01337, LBPG_01797), as in step 3 of module M00006. Alternatively: Reaction R10221 (LBPG_00958, LBPG_01337, LBPG_01797), as in step 3 of module M00006.
4) D-Ribulose 5-phosphate <=> D-Xylulose 5-phosphate (R01529, EC 5.1.3.1). Catalysed by ribulose-phosphate 3-epimerase: LBPG_00896.
5) From the product of step 3: D-Ribulose 5-phosphate <=> D-Ribose 5-phosphate. D-Ribose 5-phosphate <=> D-Ribulose 5-phosphate (R01056, EC 5.3.1.6). Catalysed by ribose 5-phosphate isomerase A: LBPG_01266, LBPG_02239.
6) D-Ribose 5-phosphate + D-Xylulose 5-phosphate <=> Sedoheptulose 7-phosphate + D-Glyceraldehyde 3-phosphate. Reaction R01641. No gene is listed for this step.
7) Sedoheptulose 7-phosphate + D-Glyceraldehyde 3-phosphate <=> D-Erythrose 4-phosphate + D-Fructose 6-phosphate. Reaction R08575. No gene is listed for this step.
8) D-Erythrose 4-phosphate + D-Xylulose 5-phosphate <=> D-Fructose 6-phosphate + D-Glyceraldehyde 3-phosphate. Reaction R01067. No gene is listed for this step.
9) D-Fructose 6-phosphate <=> alpha-D-Glucose 6-phosphate. Reaction R13199 (LBPG_00691), as in step 2 of module M00001.
10) alpha-D-Glucose 6-phosphate <=> beta-D-Glucose 6-phosphate (R02739, EC 5.3.1.9). Catalysed by glucose-6-phosphate isomerase: LBPG_00691.

## De novo pyrimidine biosynthesis, glutamine (+ PRPP) => UMP (module M00051, partly present)
1) L-Glutamine <=> Carbamoyl phosphate. 2 ATP + L-Glutamine + HCO3- + H2O <=> 2 ADP + Orthophosphate + L-Glutamate + Carbamoyl phosphate (R00575, EC 6.3.5.5). Catalysed by carbamoyl-phosphate synthase large subunit: LBPG_00377; carbamoyl-phosphate synthase small subunit: LBPG_00376.
2) Carbamoyl phosphate <=> N-Carbamoyl-L-aspartate. Carbamoyl phosphate + L-Aspartate <=> Orthophosphate + N-Carbamoyl-L-aspartate (R01397, EC 2.1.3.2). Catalysed by aspartate carbamoyltransferase catalytic subunit: LBPG_00374.
3) N-Carbamoyl-L-aspartate <=> (S)-Dihydroorotate. (S)-Dihydroorotate + H2O <=> N-Carbamoyl-L-aspartate (R01993, EC 3.5.2.3). Catalysed by dihydroorotase: LBPG_00375, LBPG_01310.
4) (S)-Dihydroorotate <=> Orotate. (S)-Dihydroorotate + Fumarate <=> Orotate + Succinate (R01867, EC 1.3.98.1). Catalysed by dihydroorotate dehydrogenase (fumarate): LBPG_01010. Alternatively: (S)-Dihydroorotate + NAD+ <=> Orotate + H+ + NADH (R01869, EC 1.3.1.14). Catalysed by dihydroorotate dehydrogenase (NAD+) catalytic subunit: LBPG_00378.
5) Orotate + 5-Phospho-alpha-D-ribose 1-diphosphate <=> Orotidine 5'-phosphate. Orotidine 5'-phosphate + Diphosphate <=> Orotate + 5-Phospho-alpha-D-ribose 1-diphosphate (R01870, EC 2.4.2.10). Catalysed by orotate phosphoribosyltransferase: LBPG_00380.
6) Orotidine 5'-phosphate <=> UMP. Orotidine 5'-phosphate <=> UMP + CO2 (R00965, EC 4.1.1.23). Catalysed by orotidine-5'-phosphate decarboxylase: LBPG_00379.

## Methionine biosynthesis, aspartate => homoserine => methionine (module M00017, partly present)
1) L-Aspartate <=> 4-Phospho-L-aspartate. Reaction R00480 (LBPG_01645, LBPG_02073), as in step 1 of module M00525.
2) 4-Phospho-L-aspartate <=> L-Aspartate 4-semialdehyde. Reaction R02291 (LBPG_01647), as in step 2 of module M00525.
3) L-Aspartate 4-semialdehyde <=> L-Homoserine. Reaction R01773 (LBPG_02072), as in step 3 of module M00018. Alternatively: Reaction R01775 (LBPG_02072), as in step 3 of module M00018.
4) L-Homoserine <=> O-Succinyl-L-homoserine. Reaction R01777. No gene is listed for this step.
5) O-Succinyl-L-homoserine <=> L-Cystathionine. Reaction R03260. No gene is listed for this step.
6) From the product of step 3: L-Homoserine <=> O-Phospho-L-homoserine. Reaction R01771 (LBPG_02070), as in step 4 of module M00018.
7) O-Phospho-L-homoserine <=> L-Cystathionine. Reaction R13363. No gene is listed for this step.
8) L-Cystathionine <=> L-Homocysteine. L-Cystathionine + H2O <=> L-Homocysteine + Ammonia + Pyruvate (R01286, EC 4.4.1.13). Catalysed by cysteine-S-conjugate beta-lyase: LBPG_02663; cysteine-S-conjugate beta-lyase: LBPG_00064, LBPG_02471.
9) L-Homocysteine <=> L-Methionine. 5-Methyltetrahydropteroyltri-L-glutamate + L-Homocysteine <=> Tetrahydropteroyltri-L-glutamate + L-Methionine (R04405, EC 2.1.1.14). Catalysed by 5-methyltetrahydropteroyltriglutamate--homocysteine methyltransferase: LBPG_02684.

## C5 isoprenoid biosynthesis, mevalonate pathway (module M00095, partly present)
1) Acetyl-CoA <=> Acetoacetyl-CoA. 2 Acetyl-CoA <=> CoA + Acetoacetyl-CoA (R00238, EC 2.3.1.9). Catalysed by acetyl-CoA C-acetyltransferase: LBPG_01061.
2) Acetoacetyl-CoA + Acetyl-CoA <=> (S)-3-Hydroxy-3-methylglutaryl-CoA. (S)-3-Hydroxy-3-methylglutaryl-CoA + CoA <=> Acetyl-CoA + H2O + Acetoacetyl-CoA (R01978, EC 2.3.3.10). Catalysed by hydroxymethylglutaryl-CoA synthase: LBPG_01059.
3) (S)-3-Hydroxy-3-methylglutaryl-CoA <=> (R)-Mevalonate. Reaction R02082. No gene is listed for this step.
4) (R)-Mevalonate <=> (R)-5-Phosphomevalonate. ATP + (R)-Mevalonate <=> ADP + (R)-5-Phosphomevalonate (R02245, EC 2.7.1.36). Catalysed by mevalonate kinase: LBPG_00340.
5) (R)-5-Phosphomevalonate <=> (R)-5-Diphosphomevalonate. ATP + (R)-5-Phosphomevalonate <=> ADP + (R)-5-Diphosphomevalonate (R03245, EC 2.7.4.2). Catalysed by phosphomevalonate kinase: LBPG_00718.
6) (R)-5-Diphosphomevalonate <=> Isopentenyl diphosphate. ATP + (R)-5-Diphosphomevalonate <=> ADP + Orthophosphate + Isopentenyl diphosphate + CO2 (R01121, EC 4.1.1.33). Catalysed by diphosphomevalonate decarboxylase: LBPG_00339.
7) Isopentenyl diphosphate <=> Dimethylallyl diphosphate (R01123, EC 5.3.3.2). Catalysed by isopentenyl-diphosphate Delta-isomerase: LBPG_00338.

## Pimeloyl-ACP biosynthesis, BioC-BioH pathway, malonyl-ACP => pimeloyl-ACP (module M00572, partly present)
1) Malonyl-[acyl-carrier protein] <=> Malonyl-[acp] methyl ester. Reaction R09543. No gene is listed for this step.
2) Malonyl-[acp] methyl ester <=> 3-Ketoglutaryl-[acp] methyl ester. Malonyl-[acp] methyl ester + Malonyl-[acyl-carrier protein] <=> 3-Ketoglutaryl-[acp] methyl ester + CO2 + Acyl-carrier protein (R10115, EC 2.3.1.179). Catalysed by 3-oxoacyl-[acyl-carrier-protein] synthase II: LBPG_02034.
3) 3-Ketoglutaryl-[acp] methyl ester <=> 3-Hydroxyglutaryl-[acp] methyl ester. 3-Ketoglutaryl-[acp] methyl ester + NADPH + H+ <=> 3-Hydroxyglutaryl-[acp] methyl ester + NADP+ (R10116, EC 1.1.1.100). Catalysed by 3-oxoacyl-[acyl-carrier protein] reductase: LBPG_00089, LBPG_01981, LBPG_02035.
4) 3-Hydroxyglutaryl-[acp] methyl ester <=> Enoylglutaryl-[acp] methyl ester. 3-Hydroxyglutaryl-[acp] methyl ester <=> Enoylglutaryl-[acp] methyl ester + H2O (R10117, EC 4.2.1.59). Catalysed by 3-hydroxyacyl-[acyl-carrier-protein] dehydratase: LBPG_02032, LBPG_02041.
5) Enoylglutaryl-[acp] methyl ester <=> Glutaryl-[acp] methyl ester. Reaction R10118. No gene is listed for this step.
6) Glutaryl-[acp] methyl ester <=> 3-Ketopimeloyl-[acp] methyl ester. Glutaryl-[acp] methyl ester + Malonyl-[acyl-carrier protein] <=> 3-Ketopimeloyl-[acp] methyl ester + CO2 + Acyl-carrier protein (R10119, EC 2.3.1.179). Catalysed by 3-oxoacyl-[acyl-carrier-protein] synthase II: LBPG_02034.
7) 3-Ketopimeloyl-[acp] methyl ester <=> 3-Hydroxypimeloyl-[acp] methyl ester. 3-Ketopimeloyl-[acp] methyl ester + NADPH + H+ <=> 3-Hydroxypimeloyl-[acp] methyl ester + NADP+ (R10120, EC 1.1.1.100). Catalysed by 3-oxoacyl-[acyl-carrier protein] reductase: LBPG_00089, LBPG_01981, LBPG_02035.
8) 3-Hydroxypimeloyl-[acp] methyl ester <=> Enoylpimeloyl-[acp] methyl ester. 3-Hydroxypimeloyl-[acp] methyl ester <=> Enoylpimeloyl-[acp] methyl ester + H2O (R10121, EC 4.2.1.59). Catalysed by 3-hydroxyacyl-[acyl-carrier-protein] dehydratase: LBPG_02032, LBPG_02041.
9) Enoylpimeloyl-[acp] methyl ester <=> Pimeloyl-[acyl-carrier protein] methyl ester. Reaction R10122. No gene is listed for this step.
10) Pimeloyl-[acyl-carrier protein] methyl ester <=> Pimeloyl-[acyl-carrier protein]. Reaction R09725. No gene is listed for this step.

## Tryptophan biosynthesis, chorismate => tryptophan (module M00023, partly present)
1) Chorismate <=> Anthranilate. Reaction R00985 or R00986. No gene is listed for this step.
2) Anthranilate <=> N-(5-Phospho-D-ribosyl)anthranilate. N-(5-Phospho-D-ribosyl)anthranilate + Diphosphate <=> Anthranilate + 5-Phospho-alpha-D-ribose 1-diphosphate (R01073, EC 2.4.2.18). Catalysed by anthranilate phosphoribosyltransferase: LBPG_01630.
3) N-(5-Phospho-D-ribosyl)anthranilate <=> 1-(2-Carboxyphenylamino)-1-deoxy-D-ribulose 5-phosphate (R03509, EC 5.3.1.24). Catalysed by phosphoribosylanthranilate isomerase: LBPG_01628.
4) 1-(2-Carboxyphenylamino)-1-deoxy-D-ribulose 5-phosphate <=> Indoleglycerol phosphate. 1-(2-Carboxyphenylamino)-1-deoxy-D-ribulose 5-phosphate <=> Indoleglycerol phosphate + CO2 + H2O (R03508, EC 4.1.1.48). Catalysed by indole-3-glycerol phosphate synthase: LBPG_01629.
5) Indoleglycerol phosphate <=> L-Tryptophan. L-Serine + Indoleglycerol phosphate <=> L-Tryptophan + D-Glyceraldehyde 3-phosphate + H2O (R02722, EC 4.2.1.20). Catalysed by tryptophan synthase alpha chain: LBPG_01626; tryptophan synthase beta chain: LBPG_01627.

## Semi-phosphorylative Entner-Doudoroff pathway, gluconate => glycerate-3P (module M00308, partly present)
1) D-Gluconic acid <=> 2-Dehydro-3-deoxy-D-gluconate. Reaction R01538. No gene is listed for this step.
2) 2-Dehydro-3-deoxy-D-gluconate <=> 2-Dehydro-3-deoxy-6-phospho-D-gluconate. ATP + 2-Dehydro-3-deoxy-D-gluconate <=> ADP + 2-Dehydro-3-deoxy-6-phospho-D-gluconate (R01541, EC 2.7.1.45). Catalysed by 2-dehydro-3-deoxygluconokinase: LBPG_01264.
3) 2-Dehydro-3-deoxy-6-phospho-D-gluconate <=> D-Glyceraldehyde 3-phosphate + Pyruvate (R05605, EC 4.1.2.14). Catalysed by 2-dehydro-3-deoxyphosphogluconate aldolase / (4S)-4-hydroxy-2-oxoglutarate aldolase: LBPG_01230, LBPG_01263, LBPG_01306, LBPG_01594.
4) D-Glyceraldehyde 3-phosphate <=> 3-Phospho-D-glyceroyl phosphate. Reaction R01061 (LBPG_00138), as in step 6 of module M00001.
5) 3-Phospho-D-glyceroyl phosphate <=> 3-Phospho-D-glycerate. Reaction R01512 (LBPG_00139), as in step 7 of module M00001.

## Ornithine-ammonia cycle (module M00978, partly present)
1) Ammonia <=> L-Glutamine. ATP + L-Glutamate + Ammonia <=> ADP + Orthophosphate + L-Glutamine (R00253, EC 6.3.1.2). Catalysed by glutamine synthetase: LBPG_00927, LBPG_02624.
2) L-Glutamine <=> Carbamoyl phosphate. Reaction R00575 (LBPG_00377, LBPG_00376), as in step 1 of module M00051.
3) Carbamoyl phosphate <=> L-Citrulline. Reaction R01398. No gene is listed for this step.
4) L-Citrulline <=> N-(L-Arginino)succinate. ATP + L-Citrulline + L-Aspartate <=> AMP + Diphosphate + N-(L-Arginino)succinate (R01954, EC 6.3.4.5). Catalysed by argininosuccinate synthase: LBPG_01417.
5) N-(L-Arginino)succinate <=> L-Arginine. N-(L-Arginino)succinate <=> Fumarate + L-Arginine (R01086, EC 4.3.2.1). Catalysed by argininosuccinate lyase: LBPG_01418.
6) L-Arginine <=> CO2 + Ammonia. Reaction R13308. No gene is listed for this step.

## Cysteine biosynthesis, methionine => cysteine (module M00609, partly present)
1) L-Methionine <=> S-Adenosyl-L-methionine. Orthophosphate + Diphosphate + S-Adenosyl-L-methionine <=> ATP + L-Methionine + H2O (R00177, EC 2.5.1.6). Catalysed by S-adenosylmethionine synthetase: LBPG_00003.
2) S-Adenosyl-L-methionine <=> S-Adenosyl-L-homocysteine. Reaction R10404. No gene is listed for this step.
3) S-Adenosyl-L-homocysteine <=> S-Ribosyl-L-homocysteine. S-Adenosyl-L-homocysteine + H2O <=> S-Ribosyl-L-homocysteine + Adenine (R00194, EC 3.2.2.9). Catalysed by adenosylhomocysteine nucleosidase: LBPG_00539.
4) S-Ribosyl-L-homocysteine <=> L-Homocysteine. S-Ribosyl-L-homocysteine <=> (S)-4,5-Dihydroxypentane-2,3-dione + L-Homocysteine (R01291, EC 4.4.1.21). Catalysed by S-ribosylhomocysteine lyase: LBPG_02832.
5) L-Homocysteine <=> L-Cystathionine. Reaction R10305. No gene is listed for this step.
6) L-Cystathionine <=> L-Cysteine. Reaction R01001. No gene is listed for this step.

## Glycogen degradation, glycogen => glucose-6P (module M00855, partly present)
1) Starch <=> D-Glucose 1-phosphate. Starch + Orthophosphate <=> Amylose + D-Glucose 1-phosphate (R02111, EC 2.4.1.1). Catalysed by glycogen phosphorylase: LBPG_01952.
2) D-Glucose 1-phosphate <=> D-Glucose 6-phosphate (R08639, EC 5.4.2.2). Catalysed by phosphoglucomutase: LBPG_00120.

## Guanine ribonucleotide degradation, GMP => Urate (module M00959, partly present)
1) GMP <=> Guanosine. Reaction R01227. No gene is listed for this step.
2) Guanosine <=> Guanine. Guanosine + Orthophosphate <=> Guanine + alpha-D-Ribose 1-phosphate (R02147, EC 2.4.2.1). Catalysed by purine-nucleoside phosphorylase: LBPG_02442.
3) Guanine <=> Xanthine. Guanine + H2O <=> Xanthine + Ammonia (R01676, EC 3.5.4.3). Catalysed by guanine deaminase: LBPG_00681.
4) Xanthine <=> Urate. Reaction R02103 or R02107. No gene is listed for this step.

## Further reactions
- 3-Oxohexanoyl-CoA <=> Butanoyl-CoA + Acetyl-CoA. Acetyl-CoA + Butanoyl-CoA <=> CoA + 3-Oxohexanoyl-CoA (R01177, EC 2.3.1.9). Catalysed by acetyl-CoA C-acetyltransferase: LBPG_01061.
- Propenoyl-CoA <=> Propanoyl-CoA. Propanoyl-CoA + NADP+ <=> Propenoyl-CoA + NADPH + H+ (R00919, EC 1.3.1.-). Catalysed by acrylyl-CoA reductase (NADPH): LBPG_02772.
- Fumarate <=> (S)-Malate. (S)-Malate <=> Fumarate + H2O (R01082, EC 4.2.1.2). Catalysed by fumarate hydratase, class II: LBPG_02321.
- Catechol <=> 2-Hydroxymuconate semialdehyde. Catechol + Oxygen <=> 2-Hydroxymuconate semialdehyde (R00816, EC 1.13.11.2). Catalysed by catechol 2,3-dioxygenase: LBPG_00667.
- 2-Hydroxymuconate <=> gamma-Oxalocrotonate (R03966, EC 5.3.2.6). Catalysed by 4-oxalocrotonate tautomerase: LBPG_00333.
- Acetaldehyde <=> Acetyl-CoA. Acetaldehyde + CoA + NAD+ <=> Acetyl-CoA + NADH + H+ (R00228, EC 1.2.1.10). Catalysed by acetaldehyde dehydrogenase / alcohol dehydrogenase: LBPG_02839.
- 4-Methylcatechol <=> 2-Hydroxy-5-methyl-cis,cis-muconic semialdehyde. 4-Methylcatechol + Oxygen <=> 2-Hydroxy-5-methyl-cis,cis-muconic semialdehyde (R05295, EC 1.13.11.2). Catalysed by catechol 2,3-dioxygenase: LBPG_00667.
- 2-Hydroxy-5-methyl-cis,cis-muconate <=> 2-Oxo-5-methyl-cis-muconate (R05389, EC 5.3.2.6). Catalysed by 4-oxalocrotonate tautomerase: LBPG_00333.
- Pyruvate <=> Phosphoenolpyruvate. ATP + Pyruvate + Orthophosphate <=> AMP + Phosphoenolpyruvate + Diphosphate (R00206, EC 2.7.9.1). Catalysed by pyruvate, orthophosphate dikinase: LBPG_02260.
- Pyruvate <=> Oxaloacetate. ATP + Pyruvate + HCO3- <=> ADP + Orthophosphate + Oxaloacetate (R00344, EC 6.4.1.1). Catalysed by pyruvate carboxylase: LBPG_00512.
- 2-Oxoglutarate <=> L-Glutamate. L-Glutamate + NADP+ + H2O <=> 2-Oxoglutarate + Ammonia + NADPH + H+ (R00248, EC 1.4.1.13, 1.4.1.4). Catalysed by glutamate dehydrogenase (NADP+): LBPG_02695; glutamate synthase (NADPH) large chain: LBPG_03102; glutamate synthase (NADPH) small chain: LBPG_03101.
- D-Erythrose 4-phosphate + Glycerone phosphate <=> Sedoheptulose 1,7-bisphosphate. Sedoheptulose 1,7-bisphosphate <=> Glycerone phosphate + D-Erythrose 4-phosphate (R01829, EC 4.1.2.13). Catalysed by fructose-bisphosphate aldolase, class II: LBPG_01726, LBPG_02521, LBPG_02539, LBPG_02618.
- Dihydropteroate <=> Dihydrofolate. ATP + Dihydropteroate + L-Glutamate <=> ADP + Orthophosphate + Dihydrofolate (R02237, EC 6.3.2.12, 6.3.2.17). Catalysed by dihydrofolate synthase / folylpolyglutamate synthase: LBPG_00576.
- Dihydrofolate <=> Tetrahydrofolate. Tetrahydrofolate + NAD+ <=> Dihydrofolate + NADH + H+ (R00936, EC 1.5.1.3). Catalysed by dihydrofolate reductase: LBPG_00447.
- Dihydrofolate <=> Tetrahydrofolate. Tetrahydrofolate + NADP+ <=> Dihydrofolate + NADPH + H+ (R00939, EC 1.5.1.3). Catalysed by dihydrofolate reductase: LBPG_00447.
- 5'-Methylthioadenosine <=> 5-Methylthio-D-ribose. 5'-Methylthioadenosine + H2O <=> Adenine + 5-Methylthio-D-ribose (R01401, EC 3.2.2.9). Catalysed by adenosylhomocysteine nucleosidase: LBPG_00539.
- Pyruvate <=> (S)-2-Acetolactate. (S)-2-Acetolactate + CO2 <=> 2 Pyruvate (R00226, EC 2.2.1.6). Catalysed by acetolactate synthase I/II/III large subunit: LBPG_01824.
- 3-Methyl-2-oxobutanoic acid <=> L-Valine. L-Valine + 2-Oxoglutarate <=> 3-Methyl-2-oxobutanoic acid + L-Glutamate (R01214, EC 2.6.1.42). Catalysed by branched-chain amino acid aminotransferase: LBPG_01957.
- 2-Oxobutanoate <=> (S)-2-Aceto-2-hydroxybutanoate. Pyruvate + 2-Oxobutanoate <=> (S)-2-Aceto-2-hydroxybutanoate + CO2 (R08648, EC 2.2.1.6). Catalysed by acetolactate synthase I/II/III large subunit: LBPG_01824.
- (S)-3-Methyl-2-oxopentanoic acid <=> L-Isoleucine. L-Isoleucine + 2-Oxoglutarate <=> (S)-3-Methyl-2-oxopentanoic acid + L-Glutamate (R02199, EC 2.6.1.42). Catalysed by branched-chain amino acid aminotransferase: LBPG_01957.
- 5-Oxopentanoate <=> Glutarate. 5-Oxopentanoate + NAD+ + H2O <=> Glutarate + NADH + H+ (R02401, EC 1.2.1.20). Catalysed by succinate-semialdehyde dehydrogenase / glutarate-semialdehyde dehydrogenase: LBPG_02197.
- L-2-Aminoadipate <=> 2-Oxoadipate. L-2-Aminoadipate + 2-Oxoglutarate <=> 2-Oxoadipate + L-Glutamate (R01939, EC 2.6.1.39). Catalysed by 2-aminoadipate transaminase: LBPG_01214.
- L-Glutamate <=> L-Glutamyl-tRNA(Glu). tRNA(Glu) + L-Glutamate + ATP <=> L-Glutamyl-tRNA(Glu) + Diphosphate + AMP (R05578, EC 6.1.1.24). Catalysed by nondiscriminating glutamyl-tRNA synthetase: LBPG_02237.
- Coproporphyrinogen III <=> Protoporphyrinogen IX. Coproporphyrinogen III + 2 S-Adenosyl-L-methionine <=> Protoporphyrinogen IX + 2 CO2 + 2 L-Methionine + 2 5'-Deoxyadenosine (R06895, EC 1.3.98.3). Catalysed by oxygen-independent coproporphyrinogen III oxidase: LBPG_00270.
- Protoporphyrin <=> Heme. Protoporphyrin + Fe2+ <=> Heme + 2 H+ (R00310, EC 4.98.1.1). Catalysed by protoporphyrin/coproporphyrin ferrochelatase: LBPG_01905.
- 2-Phosphoglycolate <=> Glycolate. 2-Phosphoglycolate + H2O <=> Glycolate + Orthophosphate (R01334, EC 3.1.3.18). Catalysed by phosphoglycolate phosphatase: LBPG_02821.
- Glycolate + Oxygen <=> Glyoxylate + Hydrogen peroxide (R00475, EC 1.1.3.15). Catalysed by glycolate dehydrogenase FAD-linked subunit: LBPG_02234.
- Glyoxylate + L-Glutamate <=> 2-Oxoglutarate + Glycine. Glycine + 2-Oxoglutarate <=> Glyoxylate + L-Glutamate (R00372, EC 2.6.1.-). Catalysed by 2-aminoadipate transaminase: LBPG_01214.
- Glyoxylate <=> Glycine. L-Alanine + Glyoxylate <=> Pyruvate + Glycine (R00369, EC 2.6.1.-). Catalysed by 2-aminoadipate transaminase: LBPG_01214.
- Glycine <=> Ammonia. Glycine + Tetrahydrofolate + NAD+ <=> 5,10-Methylenetetrahydrofolate + Ammonia + CO2 + NADH + H+ (R01221, EC 1.4.1.27). Catalysed by dihydrolipoyl dehydrogenase: LBPG_00383, LBPG_00518.
- Uridine <=> alpha-D-Ribose 1-phosphate. Uridine + Orthophosphate <=> Uracil + alpha-D-Ribose 1-phosphate (R01876, EC 2.4.2.2). Catalysed by pyrimidine-nucleoside phosphorylase: LBPG_02124.
- D-Ribulose 1-phosphate <=> Glycerone phosphate. D-Ribulose 1-phosphate <=> Glycerone phosphate + Glycolaldehyde (R12696, EC 4.1.2.17). Catalysed by L-fuculose-phosphate aldolase: LBPG_01240.
- Riboflavin <=> FMN. ATP + Riboflavin <=> ADP + FMN (R00549, EC 2.7.1.26). Catalysed by riboflavin kinase / FMN adenylyltransferase: LBPG_00269.
- FMN <=> FAD. ATP + FMN <=> Diphosphate + FAD (R00161, EC 2.7.7.2). Catalysed by riboflavin kinase / FMN adenylyltransferase: LBPG_00269.
- Adenylyl-[sulfur-carrier protein] <=> Thiocarboxy-[sulfur-carrier protein]. [Enzyme]-S-sulfanylcysteine + Adenylyl-[sulfur-carrier protein] + Reduced acceptor <=> AMP + Thiocarboxy-[sulfur-carrier protein] + [Enzyme]-cysteine + Acceptor (R07461, EC 2.8.1.4). Catalysed by tRNA uracil 4-sulfurtransferase: LBPG_00580.
- 4-Amino-5-hydroxymethyl-2-methylpyrimidine diphosphate + 2-(2-Carboxy-4-methylthiazol-5-yl)ethyl phosphate <=> Thiamin monophosphate. 4-Amino-5-hydroxymethyl-2-methylpyrimidine diphosphate + 2-(2-Carboxy-4-methylthiazol-5-yl)ethyl phosphate <=> Thiamin monophosphate + Diphosphate + CO2 (R10712, EC 2.5.1.3). Catalysed by thiamine-phosphate pyrophosphorylase: LBPG_02487.
- 1,4-Dihydroxy-2-naphthoate + all-trans-Polyprenyl diphosphate <=> Demethylmenaquinol. all-trans-Polyprenyl diphosphate + 1,4-Dihydroxy-2-naphthoate <=> Demethylmenaquinol + Diphosphate + CO2 (R10757, EC 2.5.1.74). Catalysed by 1,4-dihydroxy-2-naphthoate polyprenyltransferase: LBPG_02086, LBPG_02214.
- Xylitol <=> D-Xylulose. Xylitol + NAD+ <=> D-Xylulose + NADH + H+ (R01896, EC 1.1.1.14). Catalysed by L-iditol 2-dehydrogenase: LBPG_01359.
- D-Xylulose <=> D-Xylulose 5-phosphate. ATP + D-Xylulose <=> ADP + D-Xylulose 5-phosphate (R01639, EC 2.7.1.17). Catalysed by xylulokinase: LBPG_01725.
- N-Succinyl-LL-2,6-diaminoheptanedioate <=> LL-2,6-Diaminoheptanedioate. N-Succinyl-LL-2,6-diaminoheptanedioate + H2O <=> Succinate + LL-2,6-Diaminoheptanedioate (R02734, EC 3.5.1.18). Catalysed by succinyl-diaminopimelate desuccinylase: LBPG_00643, LBPG_01066.
- Cob(II)yrinate a,c diamide <=> Adenosyl cobyrinate a,c diamide. 2 ATP + 2 Cob(II)yrinate a,c diamide + [Reduced NADPH---hemoprotein reductase] <=> 2 Triphosphate + 2 Adenosyl cobyrinate a,c diamide + [Oxidized NADPH---hemoprotein reductase] (R12184, EC 2.5.1.17). Catalysed by cob(I)alamin adenosyltransferase: LBPG_02203.
- Coproporphyrin III <=> Fe-coproporphyrin III. Fe-coproporphyrin III + 2 H+ <=> Coproporphyrin III + Fe2+ (R11329, EC 4.99.1.9). Catalysed by protoporphyrin/coproporphyrin ferrochelatase: LBPG_01905.
- Nicotinate D-ribonucleotide <=> Deamino-NAD+. ATP + Nicotinate D-ribonucleotide <=> Diphosphate + Deamino-NAD+ (R03005, EC 2.7.7.18). Catalysed by nicotinate-nucleotide adenylyltransferase: LBPG_00965.
- Deamino-NAD+ <=> NAD+. ATP + Deamino-NAD+ + Ammonia <=> AMP + Diphosphate + NAD+ (R00189, EC 6.3.1.5). Catalysed by NAD+ synthase: LBPG_01076.
- L-Leucine <=> 4-Methyl-2-oxopentanoate. L-Leucine + 2-Oxoglutarate <=> 4-Methyl-2-oxopentanoate + L-Glutamate (R01090, EC 2.6.1.42). Catalysed by branched-chain amino acid aminotransferase: LBPG_01957.
- 4-Methyl-2-oxopentanoate + Thiamin diphosphate <=> 3-Methyl-1-hydroxybutyl-ThPP + CO2 (R07601, EC 1.2.4.4). Catalysed by 2-oxoisovalerate dehydrogenase E1 component subunit alpha: LBPG_00384; 2-oxoisovalerate dehydrogenase E1 component subunit beta: LBPG_00385.
- 3-Methyl-1-hydroxybutyl-ThPP + Enzyme N6-(lipoyl)lysine <=> [Dihydrolipoyllysine-residue (2-methylpropanoyl)transferase] S-(3-methylbutanoyl)dihydrolipoyllysine + Thiamin diphosphate (R07602, EC 1.2.4.4). Catalysed by 2-oxoisovalerate dehydrogenase E1 component subunit alpha: LBPG_00384; 2-oxoisovalerate dehydrogenase E1 component subunit beta: LBPG_00385.
- [Dihydrolipoyllysine-residue (2-methylpropanoyl)transferase] S-(3-methylbutanoyl)dihydrolipoyllysine <=> 3-Methylbutanoyl-CoA + Enzyme N6-(dihydrolipoyl)lysine. 3-Methylbutanoyl-CoA + Enzyme N6-(dihydrolipoyl)lysine <=> CoA + [Dihydrolipoyllysine-residue (2-methylpropanoyl)transferase] S-(3-methylbutanoyl)dihydrolipoyllysine (R04097, EC 2.3.1.168). Catalysed by 2-oxoisovalerate dehydrogenase E2 component (dihydrolipoyl transacylase): LBPG_00386.
- Enzyme N6-(dihydrolipoyl)lysine <=> Enzyme N6-(lipoyl)lysine. Enzyme N6-(dihydrolipoyl)lysine + NAD+ <=> Enzyme N6-(lipoyl)lysine + NADH + H+ (R07618, EC 1.8.1.4). Catalysed by dihydrolipoyl dehydrogenase: LBPG_00383, LBPG_00518.
- D-Fructose 6-phosphate <=> D-Mannose 6-phosphate. D-Mannose 6-phosphate <=> D-Fructose 6-phosphate (R00772, EC 5.3.1.8). Catalysed by mannose-6-phosphate isomerase: LBPG_02455.
- 4-(Cytidine 5'-diphospho)-2-C-methyl-D-erythritol <=> 2-Phospho-4-(cytidine 5'-diphospho)-2-C-methyl-D-erythritol. 4-(Cytidine 5'-diphospho)-2-C-methyl-D-erythritol + ATP <=> 2-Phospho-4-(cytidine 5'-diphospho)-2-C-methyl-D-erythritol + ADP (R05634, EC 2.7.1.148). Catalysed by 4-diphosphocytidyl-2-C-methyl-D-erythritol kinase: LBPG_01154.
- Anthraniloyl-CoA <=> 2-Methylquinolin-4-ol. Anthraniloyl-CoA + 2 Malonyl-CoA <=> 2-Methylquinolin-4-ol + 3 CO2 + 3 CoA (R12049, EC 2.3.1.-). Catalysed by acyl carrier protein: LBPG_00888, LBPG_02038.
- Indoleglycerol phosphate <=> Indole. Indoleglycerol phosphate <=> Indole + D-Glyceraldehyde 3-phosphate (R02340, EC 4.2.1.20). Catalysed by tryptophan synthase alpha chain: LBPG_01626; tryptophan synthase beta chain: LBPG_01627.
- 2-Dehydropantoate <=> (R)-Pantoate. (R)-Pantoate + NADP+ <=> 2-Dehydropantoate + NADPH + H+ (R02472, EC 1.1.1.169). Catalysed by 2-dehydropantoate 2-reductase: LBPG_00387.
- 5,10-Methylenetetrahydrofolate <=> 5-Methyltetrahydrofolate. 5-Methyltetrahydrofolate + NAD+ <=> 5,10-Methylenetetrahydrofolate + NADH + H+ (R07168, EC 1.5.1.54). Catalysed by methylenetetrahydrofolate reductase (NADH): LBPG_02683.
- D-Galactonate <=> 2-Dehydro-3-deoxy-D-galactonate. D-Galactonate <=> 2-Dehydro-3-deoxy-D-galactonate + H2O (R03033, EC 4.2.1.6). Catalysed by galactonate dehydratase: LBPG_01226.
- Adenosine <=> Inosine. Adenosine + H2O <=> Inosine + Ammonia (R01560, EC 3.5.4.4). Catalysed by adenosine deaminase: LBPG_02125.
- Inosine <=> Hypoxanthine. Inosine + Orthophosphate <=> Hypoxanthine + alpha-D-Ribose 1-phosphate (R01863, EC 2.4.2.1). Catalysed by purine-nucleoside phosphorylase: LBPG_02442.
- Thiamin monophosphate <=> Thiamine. Thiamin monophosphate + H2O <=> Thiamine + Orthophosphate (R02135, EC 3.1.3.100). Catalysed by ribosome biogenesis GTPase / thiamine phosphate phosphatase: LBPG_00897.
- Thiamine <=> Thiamin diphosphate. ATP + Thiamine <=> AMP + Thiamin diphosphate (R00619, EC 2.7.6.2). Catalysed by thiamine pyrophosphokinase: LBPG_00895.
- L-Threonine <=> 2-Oxobutanoate. L-Threonine <=> 2-Oxobutanoate + Ammonia (R00996, EC 4.3.1.19). Catalysed by threonine dehydratase: LBPG_02096.
- (Gal)1 (GlcNAc)2 (S)1 <=> (Gal)1 (GlcNAc)1 (S)1. G13074 + H2O <=> G01391 + N-Acetyl-D-glucosamine (R07809, EC 3.2.1.52). Catalysed by hexosaminidase: LBPG_02454.
- (Gal)1 (GlcNAc)2 (S)2 <=> (Gal)1 (GlcNAc)1 (S)1. G13073 + H2O <=> G01391 + N-Acetyl-D-glucosamine 6-sulfate (R07810, EC 3.2.1.52). Catalysed by hexosaminidase: LBPG_02454.
- L-Tyrosine <=> 3-(4-Hydroxyphenyl)pyruvate. L-Tyrosine + 2-Oxoglutarate <=> 3-(4-Hydroxyphenyl)pyruvate + L-Glutamate (R00734, EC 2.6.1.9). Catalysed by histidinol-phosphate aminotransferase: LBPG_00393, LBPG_00403.
- 3-Oxopropanoate <=> Acetyl-CoA. 3-Oxopropanoate + CoA + NAD+ <=> Acetyl-CoA + CO2 + NADH + H+ (R00705, EC 1.2.1.18, 1.2.1.27). Catalysed by malonate-semialdehyde dehydrogenase (acetylating) / methylmalonate-semialdehyde dehydrogenase: LBPG_01787.
- 3-Oxopropanoate <=> Acetyl-CoA. 3-Oxopropanoate + CoA + NADP+ <=> Acetyl-CoA + CO2 + NADPH + H+ (R00706, EC 1.2.1.18). Catalysed by malonate-semialdehyde dehydrogenase (acetylating) / methylmalonate-semialdehyde dehydrogenase: LBPG_01787.
- L-Serine <=> Pyruvate. L-Serine <=> Pyruvate + Ammonia (R00220, EC 4.3.1.17, 4.3.1.19). Catalysed by L-serine dehydratase: LBPG_00619, LBPG_00620; threonine dehydratase: LBPG_02096.
- dTDP-glucose <=> dTDP-4-oxo-6-deoxy-D-glucose. dTDP-glucose <=> dTDP-4-oxo-6-deoxy-D-glucose + H2O (R06513, EC 4.2.1.46). Catalysed by dTDP-glucose 4,6-dehydratase: LBPG_01978.
- L-Glutamate + L-Cysteine <=> gamma-L-Glutamyl-L-cysteine. ATP + L-Glutamate + L-Cysteine <=> ADP + Orthophosphate + gamma-L-Glutamyl-L-cysteine (R00894, EC 6.3.2.2). Catalysed by glutamate---cysteine ligase: LBPG_00623.
- 1D-myo-Inositol 3-phosphate <=> myo-Inositol. 1D-myo-Inositol 3-phosphate + H2O <=> myo-Inositol + Orthophosphate (R01187, EC 3.1.3.25). Catalysed by myo-inositol-1(or 4)-monophosphatase: LBPG_00515.
- D-Ribulose 5-phosphate <=> D-Arabinose 5-phosphate. D-Arabinose 5-phosphate <=> D-Ribulose 5-phosphate (R01530, EC 5.3.1.13). Catalysed by arabinose-5-phosphate isomerase: LBPG_01301.
- Dihydrolipoylprotein <=> Lipoylprotein. Dihydrolipoylprotein + NAD+ <=> Lipoylprotein + NADH + H+ (R03815, EC 1.8.1.4). Catalysed by dihydrolipoyl dehydrogenase: LBPG_00383, LBPG_00518.
- 2-Oxo-2,3-dihydrofuran-5-acetate <=> 3-Oxoadipate. 2-Oxo-2,3-dihydrofuran-5-acetate + H2O <=> 3-Oxoadipate (R02991, EC 3.1.1.24). Catalysed by 3-oxoadipate enol-lactonase: LBPG_02526.
- 1-Acyl-sn-glycerol 3-phosphate <=> Phosphatidate. Phosphatidate + CoA <=> 1-Acyl-sn-glycerol 3-phosphate + Acyl-CoA (R02241, EC 2.3.1.51). Catalysed by 1-acyl-sn-glycerol-3-phosphate acyltransferase: LBPG_00863.
- (S)-1-Pyrroline-5-carboxylate <=> L-Proline. L-Proline + NAD+ <=> (S)-1-Pyrroline-5-carboxylate + NADH + H+ (R01248, EC 1.5.1.2). Catalysed by pyrroline-5-carboxylate reductase: LBPG_01081.
- Chorismate <=> Prephenate (R01715, EC 5.4.99.5). Catalysed by chorismate mutase: LBPG_00770.
- Phenylpyruvate <=> L-Phenylalanine. L-Phenylalanine + 2-Oxoglutarate <=> Phenylpyruvate + L-Glutamate (R00694, EC 2.6.1.9). Catalysed by histidinol-phosphate aminotransferase: LBPG_00393, LBPG_00403.
- Succinate semialdehyde <=> Succinate. Succinate semialdehyde + NAD+ + H2O <=> Succinate + NADH + H+ (R00713, EC 1.2.1.16). Catalysed by succinate-semialdehyde dehydrogenase / glutarate-semialdehyde dehydrogenase: LBPG_02197.
- Succinate semialdehyde <=> Succinate. Succinate semialdehyde + NADP+ + H2O <=> Succinate + NADPH + H+ (R00714, EC 1.2.1.16, 1.2.1.79). Catalysed by succinate-semialdehyde dehydrogenase / glutarate-semialdehyde dehydrogenase: LBPG_02197.
- alpha-D-Glucose 6-phosphate <=> D-Glucose 1-phosphate. D-Glucose 1-phosphate <=> alpha-D-Glucose 6-phosphate (R00959, EC 5.4.2.2). Catalysed by phosphoglucomutase: LBPG_00120.
- Phosphatidate <=> CDP-diacylglycerol. CTP + Phosphatidate <=> Diphosphate + CDP-diacylglycerol (R01799, EC 2.7.7.41). Catalysed by phosphatidate cytidylyltransferase: LBPG_00257.
- Dihydrolipoylprotein <=> Enzyme N6-(dihydrolipoyl)lysine. Dihydrolipoylprotein + Lipoyl-carrier protein E2 <=> Glycine cleavage system H + Enzyme N6-(dihydrolipoyl)lysine (R12432, EC 2.3.1.204). Catalysed by lipoyl-[GcvH]:protein N-lipoyltransferase: LBPG_01137.
- L-Ornithine <=> Putrescine. L-Ornithine <=> Putrescine + CO2 (R00670, EC 4.1.1.17). Catalysed by ornithine decarboxylase: LBPG_00929.
- UDP-N-acetyl-alpha-D-glucosamine <=> UDP-N-acetyl-D-mannosamine (R00420, EC 5.1.3.14). Catalysed by UDP-N-acetylglucosamine 2-epimerase (non-hydrolysing): LBPG_01930.
- D-Ribose 5-phosphate <=> 5-Phospho-alpha-D-ribose 1-diphosphate. ATP + D-Ribose 5-phosphate <=> AMP + 5-Phospho-alpha-D-ribose 1-diphosphate (R01049, EC 2.7.6.1). Catalysed by ribose-phosphate pyrophosphokinase: LBPG_01146, LBPG_01506.
- 2-Oxoadipate <=> Glutaryl-CoA. 2-Oxoadipate + CoA + NAD+ <=> Glutaryl-CoA + CO2 + NADH + H+ (R01933, EC 1.2.1.-). Catalysed by dihydrolipoyl dehydrogenase: LBPG_00383, LBPG_00518.
- Malonyl-[acyl-carrier protein] + Hexadecanoyl-[acp] <=> 3-Oxostearoyl-[acp]. Hexadecanoyl-[acp] + Malonyl-[acyl-carrier protein] <=> 3-Oxostearoyl-[acp] + Acyl-carrier protein + CO2 (R07762, EC 2.3.1.179). Catalysed by 3-oxoacyl-[acyl-carrier-protein] synthase II: LBPG_02034.
